Membrane bioenergetics in Kurthia senegalensis type strain JC8E
Subsystem of EMBL GEMs Kurthia senegalensis type strain JC8E, a genome-scale metabolic model of Kurthia senegalensis type strain JC8E. It holds 3 reactions and 7 genes.
The model file names no subsystems; reactions are grouped by the subsystem or pathway that their identifiers have in BiGG, VMH, KEGG or MetaCyc, so a group may be only a fragment of its pathway.

reaction | equation | compartment | EC | gene rule | PMID
FMN reductase  NADPH dependent | FMN + H+ + NADPH -> NADP+ + Flavin mononucleotide reduced | cytosol | - | WP_010302827.1 | -
Menauinol oxidase  72 protons | 4 H+ [cytosol] + 0.5 O2 [cytosol] + Menaquinol 7 [cytosol] -> H2O [cytosol] + 4 H+ [extracellular space] + Menaquinone 7 [cytosol] | several | - | WP_010303887.1 and WP_010303889.1 and WP_010303899.1 and WP_042231481.1 | -
NADH dehydrogenase  Menaquinone 7  no proton | H+ + NADH + Menaquinone 7 -> NAD+ + Menaquinol 7 | cytosol | - | WP_010303628.1 or WP_010306589.1 | -